One subsystem of AGORA2 Escherichia coli M718, a genome-scale metabolic model of Escherichia coli M718, version 2.01: 18 reactions and 27 genes.

- 5-hydroxy-L-tryptophan + H+ -> CO2 + Serotonin in the cytosol. 5-Hydroxy-L-Tryptophan Decarboxy-Lyase (EC 4.1.1.28), encoded by ECJG_RS02330 or WP_001005577.1.
- 5-hydroxykynurenine + H+ -> 5-Hydroxykynurenamine + CO2 in the cytosol. 5-Hydroxykynurenamine Decarboxy-Lyase (EC 4.1.1.28), encoded by WP_001005577.1 or ECJG_RS02330.
- 2 Acetyl-CoA <-> Acetoacetyl-CoA + CoA in the cytosol. Acetyl Coenzyme A C-Acetyltransferase (EC 2.3.1.9), encoded by (ECJG_RS11460 or ECJG_RS02900 or WP_000438737.1 or ECJG_RS10890 or WP_000531958.1) or (WP_000786524.1 or ECJG_RS10890 or WP_000656026.1 or ECJG_RS11460 or ECJG_RS02900 or ECJG_RS08365).
- chorismate + L-glutamine -> anthranilate + L-glutamate + H+ + Pyruvate in the cytosol. anthranilate synthase (EC 4.1.3.27), encoded by 656419.3.1602_2_5.peg or 656419.3.1603_1.peg.
- anthranilate + 5-Phospho-alpha-D-ribose 1-diphosphate -> Diphosphate + N-(5-Phospho-D-ribosyl)anthranilate in the cytosol. anthranilate phosphoribosyltransferase (EC 2.4.2.18), encoded by 656419.3.1602_2_5.peg.
- N-(5-Phospho-D-ribosyl)anthranilate <-> 1-(2-Carboxyphenylamino)-1-deoxy-D-ribulose 5-phosphate in the cytosol. phosphoribosylanthranilate isomerase (EC 5.3.1.24), encoded by 656419.3.1601_9_6.peg.
- 1-(2-Carboxyphenylamino)-1-deoxy-D-ribulose 5-phosphate + H+ -> C-(3-Indolyl)-glycerol 3-phosphate + CO2 + H2O in the cytosol. indole-3-glycerol-phosphate synthase (EC 4.1.1.48), encoded by 656419.3.1601_9_6.peg.
- C-(3-Indolyl)-glycerol 3-phosphate + L-serine -> Glyceraldehyde 3-phosphate + H2O + L-tryptophan in the cytosol. tryptophan synthase (indoleglycerol phosphate) (EC 4.2.1.20), encoded by 656419.3.1599_10.peg or 656419.3.1600_11.peg.
- C-(3-Indolyl)-glycerol 3-phosphate <-> Glyceraldehyde 3-phosphate + Indole in the cytosol. (1S,2R)-1-C-(indol-3-yl)glycerol 3-phosphate (EC 4.2.1.20), encoded by (ECJG_RS17235 and ECJG_RS17240) or ECJG_RS21835.
- Indole + L-serine -> H2O + L-tryptophan in the cytosol. tryptophan synthase (indole) (EC 4.2.1.122, 4.2.1.20), encoded by (ECJG_RS17240 and ECJG_RS17235) or ECJG_RS21835.
- H+ + L-tryptophan -> CO2 + Tryptamine in the cytosol. L-Tryptophan Decarboxy-Lyase (EC 4.1.1.28), encoded by ECJG_RS02330 or WP_001005577.1.
- O2 + L-tryptophan -> CO2 + H2O + Indole-3-acetamide in the cytosol. Tryptophan 2-monooxygenase (EC 1.13.12.3), no gene assigned.
- H2O + L-tryptophan -> Indole + Ammonium + Pyruvate in the cytosol. Tryptophanase (L-tryptophan) irreversible, no gene assigned.
- chorismate + Ammonium -> anthranilate + H2O + H+ + Pyruvate in the cytosol. anthranilate synthase 2 (EC 4.1.3.27), encoded by (ECJG_RS17220 and ECJG_RS17225) or (ECJG_RS22030 or WP_000052197.1).
- 5-(beta-Formylethyl)-4,6-dihydroxypicolinate + H2O + NADP+ <-> 5-(beta-Carboxyethyl)-4,6-dihydroxypicolinate + 2 H+ + NADPH in the cytosol. 5-(2-Formylethyl)-4,6-dihydroxypicolinate: NADP+ Oxidoreductase, encoded by WP_000799957.1 or ECJG_RS05290.
- 5-(beta-Formylethyl)-4,6-dihydroxypicolinate + H2O + NAD+ <-> 5-(beta-Carboxyethyl)-4,6-dihydroxypicolinate + 2 H+ + NADH in the cytosol. 5-(2-Formylethyl)-4,6-dihydroxypicolinate: NAD+ Oxidoreductase, encoded by WP_000799957.1 or ECJG_RS05290.
- 2 3-hydroxyanthranilate + 4 O2 -> Cinnavalininate + 2 Hydrogen peroxide + 4 H+ + 2 superoxide in the cytosol. Catalase (EC 1.11.1.6), encoded by ECJG_RS02395 or ECJG_RS13780.
- cis,cis-2-amino-3-(3-oxoprop-1-enyl)but-2-enedioate + H+ -> 2-aminomuconate 6-semialdehyde(1-) + CO2 in the cytosol. Picolinic Acid Decarboxylase (EC 4.1.1.45), encoded by WP_001298201.1.

Genes: ECJG_RS02330, WP_001005577.1, ECJG_RS11460, ECJG_RS02900, WP_000438737.1, ECJG_RS10890, WP_000531958.1, WP_000786524.1, WP_000656026.1, ECJG_RS08365, 656419.3.1602_2_5.peg, 656419.3.1603_1.peg, ECJG_RS17220, ECJG_RS17225, ECJG_RS22030, WP_000052197.1, WP_000799957.1, ECJG_RS05290, ECJG_RS02395, ECJG_RS13780, 656419.3.1601_9_6.peg, WP_001298201.1, 656419.3.1599_10.peg, 656419.3.1600_11.peg, ECJG_RS17240, ECJG_RS17235, ECJG_RS21835

Subsystem: Tryptophan metabolism